ecMouseGEM_batch (ecModels, model): Isolated (part 1 of 5)
Organism: an organism that the file does not name
1343 reactions and 932 genes.

- cocaine + H2O => benzoate + ecgonine-methyl ester + H+ in the endoplasmic reticulum. MA-R08645 (EC 3.1.1.84), encoded by Ces2h.
- ecgonine-methyl ester [endoplasmic reticulum] + H2O [endoplasmic reticulum] + 6.4107e-08 prot_Q99PG0 [cytosol] => ecgonine [endoplasmic reticulum] + H+ [endoplasmic reticulum] + methanol [endoplasmic reticulum]. (No1), encoded by Aadac.
- H2O + isomaltose => 2 glucose in the extracellular. MA-R09465 (EC 3.2.1.10), encoded by Sis.
- formyl-L-methionyl-peptide + H2O => formate + H+ + methionyl-peptide in the cytosol. MA-R09551 (EC 3.5.1.88), encoded by Pdf.
- H2O + retinyl palmitate => H+ + palmitate + retinol in the extracellular. MA-R09561, encoded by Clps.
- ATP + 2 D-alanine => ADP + H+ + Pi + D-alanyl-D-alanine in the cytosol. Formation of Alanylalanine (EC 6.3.2.4), no gene assigned.
- H2O + D-alanyl-D-alanine => pmet_MA-R06861 in the cytosol. Hydrolysis of Alanylalanine (arm), encoded by Cndp1 or Cndp2.
- 2.0129e-06 prot_Q8BUG2 + pmet_MA-R06861 => 2 alanine in the cytosol. Hydrolysis of Alanylalanine (No1), encoded by Cndp1.
- 2 alanine => pmet_MA-R06861_REV in the cytosol. Hydrolysis of Alanylalanine (reversible) (arm), encoded by Cndp1 or Cndp2.
- 2.0129e-06 prot_Q8BUG2 + pmet_MA-R06861_REV => H2O + D-alanyl-D-alanine in the cytosol. Hydrolysis of Alanylalanine (reversible) (No1), encoded by Cndp1.
- 8.3417e-09 prot_Q9D1A2 + pmet_MA-R06861_REV => H2O + D-alanyl-D-alanine in the cytosol. Hydrolysis of Alanylalanine (reversible) (No2), encoded by Cndp2.
- 8.3417e-09 prot_Q9D1A2 + pmet_MA-R06861 => 2 alanine in the cytosol. Hydrolysis of Alanylalanine (No2), encoded by Cndp2.
- fatty acid-ligands + PPARA => pmet_MA-R00024 in the nucleus. (arm), encoded by Ankrd1 or Carm1 or Chd9 or Fabp1 or Fhl2 or Grhl1 or Helz2 or Med1 or Ncoa1 or Ncoa6 or Nr1d1 or Ppara or Rora or Rxra or Sin3b or Smarcd3 or Tgs1 or (Ncor1 and Sin3a) or (Ncor2 and Sin3a) or (Crebbp and Ncoa2 and Ncoa3) or (Hdac3 and Ncor1 and Ncor2 and Tbl1x and Tbl1xr1).
- pmet_MA-R00024 [nucleus] + 2.3148e-05 prot_Q9CR42 [cytosol] => activation-ppara [nucleus]. (No1), encoded by Ankrd1.
- 0.007716 prot_Q9WVG6 [cytosol] + pmet_MA-R00024 [nucleus] => activation-ppara [nucleus]. (No2), encoded by Carm1.
- pmet_MA-R00024 [nucleus] + 6.598e-06 prot_Q8BYH8 [cytosol] => activation-ppara [nucleus]. (No3), encoded by Chd9.
- pmet_MA-R00024 [nucleus] + 2.3148e-05 prot_P12710 [cytosol] => activation-ppara [nucleus]. (No4), encoded by Fabp1.
- pmet_MA-R00024 [nucleus] + 2.3148e-05 prot_O70433 [cytosol] => activation-ppara [nucleus]. (No5), encoded by Fhl2.
- pmet_MA-R00024 [nucleus] + 2.3148e-05 prot_Q921D9 [cytosol] => activation-ppara [nucleus]. (No6), encoded by Grhl1.
- pmet_MA-R00024 [nucleus] + 6.598e-06 prot_E9QAM5 [cytosol] => activation-ppara [nucleus]. (No7), encoded by Helz2.
- pmet_MA-R00024 [nucleus] + 2.3148e-05 prot_Q925J9 [cytosol] => activation-ppara [nucleus]. (No8), encoded by Med1.
- pmet_MA-R00024 [nucleus] + 2.3148e-05 prot_P70365 [cytosol] => activation-ppara [nucleus]. (No9), encoded by Ncoa1.
- pmet_MA-R00024 [nucleus] + 2.3148e-05 prot_Q9JL19 [cytosol] => activation-ppara [nucleus]. (No10), encoded by Ncoa6.
- pmet_MA-R00024 [nucleus] + 2.3148e-05 prot_Q3UV55 [cytosol] => activation-ppara [nucleus]. (No11), encoded by Nr1d1.
- pmet_MA-R00024 [nucleus] + 2.3148e-05 prot_P23204 [cytosol] => activation-ppara [nucleus]. (No12), encoded by Ppara.
- pmet_MA-R00024 [nucleus] + 2.3148e-05 prot_P51448 [cytosol] => activation-ppara [nucleus]. (No13), encoded by Rora.
- pmet_MA-R00024 [nucleus] + 2.3148e-05 prot_P28700 [cytosol] => activation-ppara [nucleus]. (No14), encoded by Rxra.
- pmet_MA-R00024 [nucleus] + 2.3148e-05 prot_Q62141 [cytosol] => activation-ppara [nucleus]. (No15), encoded by Sin3b.
- pmet_MA-R00024 [nucleus] + 2.3148e-05 prot_Q6P9Z1 [cytosol] => activation-ppara [nucleus]. (No16), encoded by Smarcd3.
- 0.011574 prot_Q923W1 [cytosol] + pmet_MA-R00024 [nucleus] => activation-ppara [nucleus]. (No17), encoded by Tgs1.
- pmet_MA-R00024 [nucleus] + 2.3148e-05 prot_Q60520 [cytosol] + 2.3148e-05 prot_Q60974 [cytosol] => activation-ppara [nucleus]. (No18), encoded by Ncor1 and Sin3a.
- pmet_MA-R00024 [nucleus] + 2.3148e-05 prot_Q60520 [cytosol] + 2.3148e-05 prot_Q9WU42 [cytosol] => activation-ppara [nucleus]. (No19), encoded by Ncor2 and Sin3a.
- pmet_MA-R00024 [nucleus] + 2.3148e-05 prot_O09000 [cytosol] + 2.3148e-05 prot_P45481 [cytosol] + 2.3148e-05 prot_Q61026 [cytosol] => activation-ppara [nucleus]. (No20), encoded by Crebbp and Ncoa2 and Ncoa3.
- pmet_MA-R00024 [nucleus] + 0.00023148 prot_Q60974 [cytosol] + 0.00023148 prot_Q9WU42 [cytosol] + 0.00023148 prot_O88895 [cytosol] + 0.00023148 prot_Q8BHJ5 [cytosol] + 0.00023148 prot_Q9QXE7 [cytosol] => activation-ppara [nucleus]. (No21), encoded by Hdac3 and Ncor1 and Ncor2 and Tbl1x and Tbl1xr1.
- cocaine + H2O => pmet_MA-R08643 in the cytosol. (arm), encoded by Ces1d or Ces2h or Ces3b or Ces5a.
- pmet_MA-R08643 + 1.2077e-06 prot_Q8VCT4 => benzoate + ecgonine-methyl ester + H+ in the cytosol. (No1), encoded by Ces1d.
- pmet_MA-R08643 + 1.2077e-06 prot_Q8VCU1 => benzoate + ecgonine-methyl ester + H+ in the cytosol. (No2), encoded by Ces3b.
- pmet_MA-R08643 + 1.2077e-06 prot_Q6AW46 => benzoate + ecgonine-methyl ester + H+ in the cytosol. (No3), encoded by Ces5a.
- dextrin + H2O => pmet_MA-R09464 in the cytosol. (arm), encoded by Eif4ebp3 or Kansl3 or Mgam or Prrt2 or Sap130 or Setd5 or Sis.
- pmet_MA-R09464 + 0.011574 prot_Q80VV3 => dextrin(n-1) + glucose in the cytosol. (No1), encoded by Eif4ebp3.
- pmet_MA-R09464 + 0.011574 prot_A2RSY1 => dextrin(n-1) + glucose in the cytosol. (No2), encoded by Kansl3.
- pmet_MA-R09464 + 0.011574 prot_E9PUL5 => dextrin(n-1) + glucose in the cytosol. (No3), encoded by Prrt2.
- pmet_MA-R09464 + 0.011574 prot_Q8BIH0 => dextrin(n-1) + glucose in the cytosol. (No4), encoded by Sap130.
- pmet_MA-R09464 + 0.011574 prot_Q5XJV7 => dextrin(n-1) + glucose in the cytosol. (No5), encoded by Setd5.
- 0.011574 prot_P31240 + pmet_MA-R09464 => dextrin(n-1) + glucose in the cytosol. (No6), encoded by Sis.
- H2O + neurotensin + 5.5556e-05 prot_Q91YP2 => neurotensin 1-10 + neurotensin 11-13 in the cytosol. (No1), encoded by Nln.
- dynorphin A-(1-8) + H2O + 1.5518e-06 prot_Q8C1A5 => dynorphin A-(1-5) + dynorphin A-(6-8) in the cytosol. (No1), encoded by Thop1.
- 2,3-cyclic-UMP + H2O + 2.9551e-07 prot_P16330 => 3-UMP + H+ in the cytosol. (No1), encoded by Cnp.
- H2O + neuromedin B + 6.6677e-06 prot_O89023 => neuromedin B(1-3) + neuromedin B(4-10) in the cytosol. (No1), encoded by Tpp1.
- H2O + neuromedin N => pmet_MA-R09473 in the cytosol. (arm), encoded by Cpa1 or Cpa2 or Cpa3 or Cpa5 or Cpa6.
- pmet_MA-R09473 + 2.7778e-07 prot_Q7TPZ8 => leucine + neuromedin N(1-4) in the cytosol. (No1), encoded by Cpa1.
- pmet_MA-R09473 + 2.8666e-06 prot_Q504N0 => leucine + neuromedin N(1-4) in the cytosol. (No2), encoded by Cpa2.
- pmet_MA-R09473 + 2.7778e-07 prot_P15089 => leucine + neuromedin N(1-4) in the cytosol. (No3), encoded by Cpa3.
- pmet_MA-R09473 + 4.0611e-08 prot_Q8R4H4 => leucine + neuromedin N(1-4) in the cytosol. (No4), encoded by Cpa5.
- pmet_MA-R09473 + 4.0611e-08 prot_Q5U901 => leucine + neuromedin N(1-4) in the cytosol. (No5), encoded by Cpa6.
- hippurate + SAM => pmet_MA-R09474 in the cytosol. (arm), encoded by Comt or Tomt.
- 0.00028058 prot_O88587 + pmet_MA-R09474 => H+ + O-methylhippurate + SAH in the cytosol. (No1), encoded by Comt.
- 0.00028058 prot_A1Y9I9 + pmet_MA-R09474 => H+ + O-methylhippurate + SAH in the cytosol. (No2), encoded by Tomt.
- 2 H2O + somatostatin + 1.5097e-05 prot_P15947 => alanine + glycine + somatostatin fragment 3-14 in the cytosol. (No1), encoded by Klk1.
- H2O + TRH + 7.2527e-06 prot_Q8K093 => 5-oxoproline + histidyl-prolinamide in the cytosol. (No1), encoded by Trhde.
- H2O + N-acetyl-seryl-aspartyl-lysyl-proline + 8.3417e-09 prot_P09470 => lysyl-proline + N-acetyl-seryl-aspartate in the cytosol. (No1), encoded by Ace.
- beta-casomorphin + H2O + 4.0611e-08 prot_Q8R0I0 => beta-casomorphin (1-6) + isoleucine in the cytosol. (No1), encoded by Ace2.
- H2O + neocasomorphin + 4.0611e-08 prot_Q8R0I0 => isoleucine + neocasomorphin (1-5) in the cytosol. (No1), encoded by Ace2.
- apelin-13 + H2O + 4.0611e-08 prot_Q8R0I0 => apelin-(1-12) + phenylalanine in the cytosol. (No1), encoded by Ace2.
- 2 H2O + kinetensin + 9.7809e-05 prot_P21844 => kinetensin 1-7 + leucine + phenylalanine in the cytosol. (No1), encoded by Cma1.
- H2O + kinetensin => pmet_MA-R09482 in the cytosol. (arm), encoded by Cpa1 or Cpa2 or Cpa3 or Cpa5 or Cpa6.
- 2.7778e-07 prot_Q7TPZ8 + pmet_MA-R09482 => kinetensin 1-8 + leucine in the cytosol. (No1), encoded by Cpa1.
- 2.8666e-06 prot_Q504N0 + pmet_MA-R09482 => kinetensin 1-8 + leucine in the cytosol. (No2), encoded by Cpa2.
- 2.7778e-07 prot_P15089 + pmet_MA-R09482 => kinetensin 1-8 + leucine in the cytosol. (No3), encoded by Cpa3.
- 4.0611e-08 prot_Q8R4H4 + pmet_MA-R09482 => kinetensin 1-8 + leucine in the cytosol. (No4), encoded by Cpa5.
- 4.0611e-08 prot_Q5U901 + pmet_MA-R09482 => kinetensin 1-8 + leucine in the cytosol. (No5), encoded by Cpa6.
- 2 H2O + kinetensin => pmet_MA-R09483 in the extracellular. (arm), encoded by Tpsab1 or Tpsb2.
- pmet_MA-R09483 [extracellular] + 4.5687e-05 prot_Q02844 [cytosol] => kinetensin 1-3 [extracellular] + kinetensin 4-8 [extracellular] + leucine [extracellular]. (No1), encoded by Tpsab1.
- pmet_MA-R09483 [extracellular] + 4.5687e-05 prot_P21845 [cytosol] => kinetensin 1-3 [extracellular] + kinetensin 4-8 [extracellular] + leucine [extracellular]. (No2), encoded by Tpsb2.
- H2O + P1,P4-bis(5-guanosyl)-tetraphosphate + 1.2077e-05 prot_P56380 => GMP + GTP + 2 H+ in the cytosol. (No1), encoded by Nudt2.
- chitin + H2O => pmet_MA-R09485 in the cytosol. (arm), encoded by Chia1 or Chil1 or Chit1 or Mansc1.
- 8.7352e-06 prot_Q91XA9 + pmet_MA-R09485 => chitin(n-1) + N-acetylglucosamine in the cytosol. (No1), encoded by Chia1.
- glycoprotein-phospho-D-mannose + N-acetylglucosamine + 2.9551e-07 prot_Q8BJ48 => glycoprotein-N-acetyl-D-glucosaminyl-phospho-D-mannose + H2O in the cytosol. (reversible) (No1), encoded by Nagpa.
- glycoprotein-N-acetyl-D-glucosaminyl-phospho-D-mannose + H2O + 2.9551e-07 prot_Q8BJ48 => glycoprotein-phospho-D-mannose + N-acetylglucosamine in the cytosol. (No1), encoded by Nagpa.
- 8.7352e-06 prot_Q61362 + pmet_MA-R09485 => chitin(n-1) + N-acetylglucosamine in the cytosol. (No2), encoded by Chil1.
- 8.7352e-06 prot_Q9D7Q1 + pmet_MA-R09485 => chitin(n-1) + N-acetylglucosamine in the cytosol. (No3), encoded by Chit1.
- 8.7352e-06 prot_Q9CR33 + pmet_MA-R09485 => chitin(n-1) + N-acetylglucosamine in the cytosol. (No4), encoded by Mansc1.
- H2O + ubiquitin C terminal thiolester => pmet_MA-R09490 in the cytosol. (arm), encoded by Cyld or Otud5 or Pan2 or Stambp or Stambpl1 or Usp1 or Usp10 or Usp11 or Usp12 or Usp13 or Usp14 or Usp15 or Usp16 or Usp17la or Usp17lb or Usp17ld or Usp18 or Usp19 or Usp2 or Usp20 or Usp21 or Usp22 or Usp24 or Usp25 or Usp26 or Usp27x or Usp28 or Usp29 or Usp3 or Usp30 or Usp31 or Usp32 or Usp33 or Usp34 or Usp35 or Usp36 or Usp37 or Usp38 or Usp4 or Usp40 or Usp42 or Usp43 or Usp44 or Usp45 or Usp46 or Usp47 or Usp48 or Usp49 or Usp5 or Usp51 or Usp7 or Usp8 or Usp9x or Usp9y.
- pmet_MA-R09490 + 0.013889 prot_Q80TQ2 => H+ + thiol + ubiquitin in the cytosol. (No1), encoded by Cyld.
- L-lysine + ATP + ubiquitin => pmet_MA-R09491 in the cytosol. (arm), encoded by (Rnf20 and Rnf40) or (Sae1 and Uba2) or (Ring1 and Rnf2) or Amfr or Bard1 or Birc6 or Brap or Cbl or Cblb or Cblc or Cbll1 or Ccnb1ip1 or Cdc34 or Chfr or Cnot4 or Cop1 or Dzip3 or Fancl or Gm10705 or Hace1 or Hectd1 or Hectd2 or Hectd3 or Hecw1 or Hecw2 or Herc1 or Herc2 or Herc3 or Herc4 or Hltf or Huwe1 or Itch or Lrsam1 or Marchf1 or Marchf10 or Marchf11 or Marchf2 or Marchf3 or Marchf4 or Marchf5 or Marchf6 or Marchf7 or Marchf8 or Marchf9 or Mdm2 or Mgrn1 or Mib1 or Mib2 or Mid1 or Mkrn1 or Mkrn2 or Mkrn3 or Mul1 or Mycbp2 or Mylip or Nedd4 or Nedd4l or Neurl1a or Neurl1b or Nhlrc1 or Nrf1 or Pja1 or Pja2 or Prkn or Rad18 or Rag1 or Rbbp6 or Rchy1 or Rfwd3 or Rnf103 or Rnf115 or Rnf123 or Rnf125 or Rnf126 or Rnf128 or Rnf13 or Rnf130 or Rnf133 or Rnf138 or Rnf139 or Rnf14 or Rnf144a or Rnf144b or Rnf146 or Rnf149 or Rnf152 or Rnf167 or Rnf180 or Rnf182 or Rnf185 or Rnf187 or Rnf19a or Rnf19b or Rnf216 or Rnf217 or Rnf25 or Rnf31 or Rnf41 or Rnf5 or Rnf8 or Sh3rf1 or Sh3rf2 or Sh3rf3 or Shprh or Siah1a or Siah2 or Smurf1 or Smurf2 or Stub1 or Syvn1 or Topors or Traf7 or Trim12c or Trim32 or Trim33 or Trim63 or Trim65 or Trip12 or Ttc3 or Uba1 or Uba3 or Uba6 or Uba7 or Ube2a or Ube2b or Ube2c or Ube2d1 or Ube2d2a or Ube2d3 or Ube2dnl1 or Ube2dnl2 or Ube2e1 or Ube2e2 or Ube2e3 or Ube2f or Ube2g1 or Ube2g2 or Ube2h or Ube2i or Ube2j1 or Ube2j2 or Ube2k or Ube2l6 or Ube2m or Ube2n or Ube2o or Ube2q1 or Ube2q2 or Ube2ql1 or Ube2r2 or Ube2s or Ube2t or Ube2u or Ube2w or Ube2z or Ube3a or Ube3b or Ube3c or Ube4a or Ube4b or Ubr1 or Ubr2 or Ubr3 or Ubr4 or Ubr5 or Ubr7 or Uhrf1 or Uhrf2 or Wwp1 or Wwp2 or Znrf1 or Znrf2 or Zswim2.
- pmet_MA-R09491 + 4.085e-06 prot_Q3U319 + 4.085e-06 prot_Q5DTM8 => N-ubiquityllysine + AMP + PPi in the cytosol. (No1), encoded by Rnf20 and Rnf40.
- pmet_MA-R09491 + 4.085e-06 prot_Q9R1T2 + 4.085e-06 prot_Q9Z1F9 => N-ubiquityllysine + AMP + PPi in the cytosol. (No2), encoded by Sae1 and Uba2.
- pmet_MA-R09491 + 4.085e-06 prot_O35730 + 4.085e-06 prot_Q9CQJ4 => N-ubiquityllysine + AMP + PPi in the cytosol. (No3), encoded by Ring1 and Rnf2.
- pmet_MA-R09491 + 4.085e-06 prot_Q9R049 => N-ubiquityllysine + AMP + PPi in the cytosol. (No4), encoded by Amfr.
- pmet_MA-R09491 + 4.085e-06 prot_O70445 => N-ubiquityllysine + AMP + PPi in the cytosol. (No5), encoded by Bard1.
- pmet_MA-R09491 + 4.085e-06 prot_O88738 => N-ubiquityllysine + AMP + PPi in the cytosol. (No6), encoded by Birc6.
- pmet_MA-R09491 + 4.085e-06 prot_Q99MP8 => N-ubiquityllysine + AMP + PPi in the cytosol. (No7), encoded by Brap.
- pmet_MA-R09491 + 4.085e-06 prot_P22682 => N-ubiquityllysine + AMP + PPi in the cytosol. (No8), encoded by Cbl.
- pmet_MA-R09491 + 4.085e-06 prot_Q3TTA7 => N-ubiquityllysine + AMP + PPi in the cytosol. (No9), encoded by Cblb.
- pmet_MA-R09491 + 4.085e-06 prot_Q80XL1 => N-ubiquityllysine + AMP + PPi in the cytosol. (No10), encoded by Cblc.
- pmet_MA-R09491 + 4.085e-06 prot_Q9JIY2 => N-ubiquityllysine + AMP + PPi in the cytosol. (No11), encoded by Cbll1.
- pmet_MA-R09491 + 4.085e-06 prot_D3Z3K2 => N-ubiquityllysine + AMP + PPi in the cytosol. (No12), encoded by Ccnb1ip1.
- pmet_MA-R09491 + 8.1699e-05 prot_Q8CFI2 => N-ubiquityllysine + AMP + PPi in the cytosol. (No13), encoded by Cdc34.
- pmet_MA-R09491 + 4.085e-06 prot_Q810L3 => N-ubiquityllysine + AMP + PPi in the cytosol. (No14), encoded by Chfr.
- pmet_MA-R09491 + 4.085e-06 prot_Q8BT14 => N-ubiquityllysine + AMP + PPi in the cytosol. (No15), encoded by Cnot4.
- pmet_MA-R09491 + 4.085e-06 prot_Q9R1A8 => N-ubiquityllysine + AMP + PPi in the cytosol. (No16), encoded by Cop1.
- pmet_MA-R09491 + 4.085e-06 prot_Q7TPV2 => N-ubiquityllysine + AMP + PPi in the cytosol. (No17), encoded by Dzip3.
- pmet_MA-R09491 + 4.085e-06 prot_Q9CR14 => N-ubiquityllysine + AMP + PPi in the cytosol. (No18), encoded by Fancl.
- pmet_MA-R09491 + 4.085e-06 prot_Q3U0D9 => N-ubiquityllysine + AMP + PPi in the cytosol. (No19), encoded by Hace1.
- pmet_MA-R09491 + 4.085e-06 prot_Q69ZR2 => N-ubiquityllysine + AMP + PPi in the cytosol. (No20), encoded by Hectd1.
- pmet_MA-R09491 + 4.085e-06 prot_Q8CDU6 => N-ubiquityllysine + AMP + PPi in the cytosol. (No21), encoded by Hectd2.
- pmet_MA-R09491 + 4.085e-06 prot_Q3U487 => N-ubiquityllysine + AMP + PPi in the cytosol. (No22), encoded by Hectd3.
- pmet_MA-R09491 + 4.085e-06 prot_Q8K4P8 => N-ubiquityllysine + AMP + PPi in the cytosol. (No23), encoded by Hecw1.
- pmet_MA-R09491 + 4.085e-06 prot_Q6I6G8 => N-ubiquityllysine + AMP + PPi in the cytosol. (No24), encoded by Hecw2.
- pmet_MA-R09491 + 4.085e-06 prot_Q4U2R1 => N-ubiquityllysine + AMP + PPi in the cytosol. (No25), no gene assigned.
- pmet_MA-R09491 + 4.085e-06 prot_Q6PAV2 => N-ubiquityllysine + AMP + PPi in the cytosol. (No26), encoded by Herc2.
- pmet_MA-R09491 + 6.598e-06 prot_Q6PCN7 => N-ubiquityllysine + AMP + PPi in the cytosol. (No27), no gene assigned.
- pmet_MA-R09491 + 4.085e-06 prot_Q7TMY8 => N-ubiquityllysine + AMP + PPi in the cytosol. (No28), encoded by Herc4.
- pmet_MA-R09491 + 4.085e-06 prot_Q8C863 => N-ubiquityllysine + AMP + PPi in the cytosol. (No29), encoded by Hltf.
- pmet_MA-R09491 + 4.085e-06 prot_Q80ZI6 => N-ubiquityllysine + AMP + PPi in the cytosol. (No30), encoded by Huwe1.
- pmet_MA-R09491 + 4.085e-06 prot_Q6NZQ8 => N-ubiquityllysine + AMP + PPi in the cytosol. (No31), encoded by Itch.
- pmet_MA-R09491 + 4.085e-06 prot_Q8CBH7 => N-ubiquityllysine + AMP + PPi in the cytosol. (No32), encoded by Lrsam1.
- pmet_MA-R09491 + 4.085e-06 prot_Q99M02 => N-ubiquityllysine + AMP + PPi in the cytosol. (No33), encoded by Marchf1.
- pmet_MA-R09491 + 4.085e-06 prot_Q8BRX9 => N-ubiquityllysine + AMP + PPi in the cytosol. (No34), no gene assigned.
- pmet_MA-R09491 + 4.085e-06 prot_Q80TE3 => N-ubiquityllysine + AMP + PPi in the cytosol. (No35), encoded by Marchf11.
- pmet_MA-R09491 + 4.085e-06 prot_Q3KNM2 => N-ubiquityllysine + AMP + PPi in the cytosol. (No36), encoded by Marchf2.
- pmet_MA-R09491 + 4.085e-06 prot_Q6ZQ89 => N-ubiquityllysine + AMP + PPi in the cytosol. (No37), encoded by Marchf3.
- pmet_MA-R09491 + 4.085e-06 prot_Q9WV66 => N-ubiquityllysine + AMP + PPi in the cytosol. (No38), encoded by Marchf4.
- pmet_MA-R09491 + 4.085e-06 prot_Q9DBD2 => N-ubiquityllysine + AMP + PPi in the cytosol. (No39), encoded by Marchf5.
- pmet_MA-R09491 + 4.085e-06 prot_Q3TZ87 => N-ubiquityllysine + AMP + PPi in the cytosol. (No40), encoded by Marchf6.
- pmet_MA-R09491 + 4.085e-06 prot_P23804 => N-ubiquityllysine + AMP + PPi in the cytosol. (No41), encoded by Marchf7.
- pmet_MA-R09491 + 4.085e-06 prot_Q9D074 => N-ubiquityllysine + AMP + PPi in the cytosol. (No42), encoded by Marchf8.
- pmet_MA-R09491 + 4.085e-06 prot_Q80SY4 => N-ubiquityllysine + AMP + PPi in the cytosol. (No43), encoded by Marchf9.
- pmet_MA-R09491 + 4.085e-06 prot_Q8R516 => N-ubiquityllysine + AMP + PPi in the cytosol. (No44), encoded by Mdm2.
- pmet_MA-R09491 + 4.085e-06 prot_O70583 => N-ubiquityllysine + AMP + PPi in the cytosol. (No45), encoded by Mgrn1.
- pmet_MA-R09491 + 4.085e-06 prot_Q9QXP6 => N-ubiquityllysine + AMP + PPi in the cytosol. (No46), encoded by Mib1.
- pmet_MA-R09491 + 4.085e-06 prot_Q9ERV1 => N-ubiquityllysine + AMP + PPi in the cytosol. (No47), encoded by Mib2.
- pmet_MA-R09491 + 4.085e-06 prot_Q60764 => N-ubiquityllysine + AMP + PPi in the cytosol. (No48), encoded by Mid1.
- pmet_MA-R09491 + 4.085e-06 prot_Q8VCM5 => N-ubiquityllysine + AMP + PPi in the cytosol. (No49), encoded by Mkrn1.
- pmet_MA-R09491 + 4.085e-06 prot_Q7TPH6 => N-ubiquityllysine + AMP + PPi in the cytosol. (No50), encoded by Mkrn2.
- pmet_MA-R09490 + 0.013889 prot_Q3U2S4 => H+ + thiol + ubiquitin in the cytosol. (No2), encoded by Otud5.
- 0.00092593 prot_Q9ERI6 + pmet_MA-R09490 => H+ + thiol + ubiquitin in the cytosol. (No3), encoded by Pan2.
- pmet_MA-R09490 + 4.2088e-05 prot_Q9CQ26 => H+ + thiol + ubiquitin in the cytosol. (No4), encoded by Stambp.
- pmet_MA-R09490 + 4.2088e-05 prot_Q76N33 => H+ + thiol + ubiquitin in the cytosol. (No5), encoded by Stambpl1.
- pmet_MA-R09490 + 0.013889 prot_Q8BJQ2 => H+ + thiol + ubiquitin in the cytosol. (No6), encoded by Usp1.
- pmet_MA-R09490 + 0.013889 prot_P52479 => H+ + thiol + ubiquitin in the cytosol. (No7), encoded by Usp10.
- pmet_MA-R09490 + 0.013889 prot_Q99K46 => H+ + thiol + ubiquitin in the cytosol. (No8), encoded by Usp11.
- pmet_MA-R09490 + 0.013889 prot_Q9D9M2 => H+ + thiol + ubiquitin in the cytosol. (No9), encoded by Usp12.
- pmet_MA-R09490 + 0.013889 prot_Q5BKP2 => H+ + thiol + ubiquitin in the cytosol. (No10), encoded by Usp13.
- pmet_MA-R09490 + 0.013889 prot_Q9JMA1 => H+ + thiol + ubiquitin in the cytosol. (No11), encoded by Usp14.
- pmet_MA-R09490 + 0.013889 prot_Q8R5H1 => H+ + thiol + ubiquitin in the cytosol. (No12), encoded by Usp15.
- pmet_MA-R09490 + 0.013889 prot_Q99LG0 => H+ + thiol + ubiquitin in the cytosol. (No13), encoded by Usp16.
- pmet_MA-R09490 + 0.013889 prot_Q61068 => H+ + thiol + ubiquitin in the cytosol. (No14), encoded by Usp17la.
- pmet_MA-R09490 + 0.013889 prot_E9Q9U0 => H+ + thiol + ubiquitin in the cytosol. (No15), encoded by Usp17lb.
- pmet_MA-R09490 + 0.013889 prot_G5E8G2 => H+ + thiol + ubiquitin in the cytosol. (No16), encoded by Usp17ld.
- pmet_MA-R09490 + 4.2088e-05 prot_Q9WTV6 => H+ + thiol + ubiquitin in the cytosol. (No17), encoded by Usp18.
- pmet_MA-R09490 + 0.013889 prot_Q3UJD6 => H+ + thiol + ubiquitin in the cytosol. (No18), encoded by Usp19.
- pmet_MA-R09490 + 0.013889 prot_O88623 => H+ + thiol + ubiquitin in the cytosol. (No19), encoded by Usp2.
- pmet_MA-R09490 + 0.013889 prot_Q8C6M1 => H+ + thiol + ubiquitin in the cytosol. (No20), encoded by Usp20.
- pmet_MA-R09490 + 0.013889 prot_Q9QZL6 => H+ + thiol + ubiquitin in the cytosol. (No21), encoded by Usp21.
- pmet_MA-R09490 + 0.013889 prot_Q5DU02 => H+ + thiol + ubiquitin in the cytosol. (No22), encoded by Usp22.
- pmet_MA-R09490 + 0.013889 prot_B1AY13 => H+ + thiol + ubiquitin in the cytosol. (No23), encoded by Usp24.
- pmet_MA-R09490 + 0.013889 prot_P57080 => H+ + thiol + ubiquitin in the cytosol. (No24), encoded by Usp25.
- pmet_MA-R09490 + 0.013889 prot_Q99MX1 => H+ + thiol + ubiquitin in the cytosol. (No25), encoded by Usp26.
- pmet_MA-R09490 + 0.013889 prot_Q8CEG8 => H+ + thiol + ubiquitin in the cytosol. (No26), encoded by Usp27x.
- pmet_MA-R09490 + 0.013889 prot_Q5I043 => H+ + thiol + ubiquitin in the cytosol. (No27), encoded by Usp28.
- pmet_MA-R09490 + 0.013889 prot_Q9ES63 => H+ + thiol + ubiquitin in the cytosol. (No28), encoded by Usp29.
- pmet_MA-R09490 + 0.013889 prot_Q91W36 => H+ + thiol + ubiquitin in the cytosol. (No29), encoded by Usp3.
- pmet_MA-R09490 + 0.013889 prot_Q3UN04 => H+ + thiol + ubiquitin in the cytosol. (No30), encoded by Usp30.
- pmet_MA-R09490 + 0.013889 prot_Q8R5K2 => H+ + thiol + ubiquitin in the cytosol. (No31), no gene assigned.
- pmet_MA-R09490 + 0.013889 prot_Q6ZQ93 => H+ + thiol + ubiquitin in the cytosol. (No32), encoded by Usp33.
- pmet_MA-R09490 + 0.013889 prot_B1AQJ2 => H+ + thiol + ubiquitin in the cytosol. (No33), encoded by Usp34.
- pmet_MA-R09490 + 0.013889 prot_Q8C0R0 => H+ + thiol + ubiquitin in the cytosol. (No34), no gene assigned.
- pmet_MA-R09490 + 0.013889 prot_Q8BW70 => H+ + thiol + ubiquitin in the cytosol. (No35), encoded by Usp36.
- pmet_MA-R09490 + 0.013889 prot_P35123 => H+ + thiol + ubiquitin in the cytosol. (No36), encoded by Usp37.
- pmet_MA-R09490 + 0.013889 prot_Q8BWR4 => H+ + thiol + ubiquitin in the cytosol. (No37), encoded by Usp38.
- pmet_MA-R09490 + 0.013889 prot_B2RQC2 => H+ + thiol + ubiquitin in the cytosol. (No38), encoded by Usp4.
- pmet_MA-R09490 + 0.013889 prot_Q8BUM9 => H+ + thiol + ubiquitin in the cytosol. (No39), encoded by Usp40.
- pmet_MA-R09490 + 0.013889 prot_Q8C2S0 => H+ + thiol + ubiquitin in the cytosol. (No40), encoded by Usp42.
- pmet_MA-R09490 + 0.013889 prot_Q8K387 => H+ + thiol + ubiquitin in the cytosol. (No41), encoded by Usp43.
- pmet_MA-R09490 + 0.013889 prot_P62069 => H+ + thiol + ubiquitin in the cytosol. (No42), encoded by Usp44.
- pmet_MA-R09490 + 0.013889 prot_Q8BY87 => H+ + thiol + ubiquitin in the cytosol. (No43), encoded by Usp45.
- pmet_MA-R09490 + 0.013889 prot_Q3V0C5 => H+ + thiol + ubiquitin in the cytosol. (No44), encoded by Usp46.
- pmet_MA-R09490 + 0.013889 prot_Q6P9L4 => H+ + thiol + ubiquitin in the cytosol. (No45), encoded by Usp47.
- pmet_MA-R09490 + 0.013889 prot_P56399 => H+ + thiol + ubiquitin in the cytosol. (No46), encoded by Usp48.
- pmet_MA-R09490 + 0.013889 prot_B1AY15 => H+ + thiol + ubiquitin in the cytosol. (No47), encoded by Usp49.
- pmet_MA-R09490 + 0.013889 prot_Q6A4J8 => H+ + thiol + ubiquitin in the cytosol. (No48), encoded by Usp5.
- pmet_MA-R09490 + 0.013889 prot_Q80U87 => H+ + thiol + ubiquitin in the cytosol. (No49), encoded by Usp51.
- pmet_MA-R09490 + 0.013889 prot_P70398 => H+ + thiol + ubiquitin in the cytosol. (No50), encoded by Usp7.
- L-glutamine + alkylamine => pmet_MA-R09496 in the cytosol. (arm), encoded by F13a1 or F13b or Tgm1 or Tgm2 or Tgm3 or Tgm4 or Tgm5 or Tgm6 or Tgm7.
- pmet_MA-R09496 + 1.5873e-06 prot_Q8BH61 => N5-alkylglutamine + NH4+ in the cytosol. (No1), encoded by F13a1.
- pmet_MA-R09496 + 1.5873e-06 prot_Q07968 => N5-alkylglutamine + NH4+ in the cytosol. (No2), encoded by F13b.
- pmet_MA-R09496 + 1.5873e-06 prot_Q9JLF6 => N5-alkylglutamine + NH4+ in the cytosol. (No3), encoded by Tgm1.
- pmet_MA-R09496 + 1.5873e-06 prot_P21981 => N5-alkylglutamine + NH4+ in the cytosol. (No4), encoded by Tgm2.
- pmet_MA-R09496 + 1.5873e-06 prot_Q08189 => N5-alkylglutamine + NH4+ in the cytosol. (No5), encoded by Tgm3.
- pmet_MA-R09496 + 1.5873e-06 prot_Q8BZH1 => N5-alkylglutamine + NH4+ in the cytosol. (No6), encoded by Tgm4.
- pmet_MA-R09496 + 1.5873e-06 prot_Q9D7I9 => N5-alkylglutamine + NH4+ in the cytosol. (No7), encoded by Tgm5.
- apppA + H2O + 6.3131e-05 prot_O89106 => ADP + AMP + 2 H+ in the cytosol. (No1), encoded by Fhit.
- H2O + S-palmitoylprotein => pmet_MA-R09499 in the cytosol. (arm), encoded by Egfl8 or Ppt1 or Ppt2.
- 6.1728e-07 prot_Q6GUQ1 + pmet_MA-R09499 => L-cysteine + H+ + palmitate in the cytosol. (No1), encoded by Egfl8.
- L-cysteine + DNA containing 6-O-methylguanine + 0.011574 prot_P26187 => S-methyl-L-cysteine + DNA containing guanine in the cytosol. (No1), encoded by Mgmt.
- S-methyl-L-cysteine + DNA containing guanine + 0.011574 prot_P26187 => L-cysteine + DNA containing 6-O-methylguanine in the cytosol. (reversible) (No1), encoded by Mgmt.
- 6.1728e-07 prot_O88531 + pmet_MA-R09499 => L-cysteine + H+ + palmitate in the cytosol. (No2), encoded by Ppt1.
- 6.1728e-07 prot_O35448 + pmet_MA-R09499 => L-cysteine + H+ + palmitate in the cytosol. (No3), encoded by Ppt2.
- H2O + oxytocin + 5.9102e-05 prot_Q9QUR6 => glycinamide + H+ + oxytocin 1-8 in the cytosol. (No1), encoded by Prep.
- ATP + rhodopsin + 0.00023148 prot_Q9WVL4 => ADP + phosphorhodopsin in the cytosol. (No1), encoded by Grk1.
- 3-phosphopolynucleotide + H2O + 0.00066138 prot_Q9JLV6 => Pi + polynucleotide in the cytosol. (No1), encoded by Pnkp.
- 5-phosphopolynucleotide + H2O + 1.7921e-05 prot_O55236 => Pi + polynucleotide in the cytosol. (No1), encoded by Rngtt.
- H2O + NG,NG-dimethyl-L-arginine => pmet_MA-R09513 in the cytosol. (arm), encoded by Ddah1 or Ddah2.
- pmet_MA-R09513 + 0.00081699 prot_Q9CWS0 => citrulline + dimethylamine in the cytosol. (No1), encoded by Ddah1.
- pmet_MA-R09513 + 0.00081699 prot_Q99LD8 => citrulline + dimethylamine in the cytosol. (No2), encoded by Ddah2.
- NADPH + O2 + trimethylamine => pmet_MA-R09514 in the cytosol. (arm), encoded by Fmo1 or Fmo2 or Fmo3 or Fmo4 or Fmo5.
- 1.177e-05 prot_P50285 + pmet_MA-R09514 => H2O + NADP+ + trimethylamine-N-oxide in the cytosol. (No1), encoded by Fmo1.
- 1.177e-05 prot_Q8K2I3 + pmet_MA-R09514 => H2O + NADP+ + trimethylamine-N-oxide in the cytosol. (No2), encoded by Fmo2.
- 1.177e-05 prot_P97501 + pmet_MA-R09514 => H2O + NADP+ + trimethylamine-N-oxide in the cytosol. (No3), encoded by Fmo3.
- 1.177e-05 prot_Q8VHG0 + pmet_MA-R09514 => H2O + NADP+ + trimethylamine-N-oxide in the cytosol. (No4), encoded by Fmo4.
- 8.4175e-06 prot_P97872 + pmet_MA-R09514 => H2O + NADP+ + trimethylamine-N-oxide in the cytosol. (No5), encoded by Fmo5.
- H2O + N-acetyl-O-acetylneuraminate + 1.1906e-07 prot_P70665 => acetate + N-acetylneuraminate in the cytosol. (No1), encoded by Siae.
- H2O + N-substituted aminoacyl tRNA => pmet_MA-R09522 in the cytosol. (arm), encoded by Mrpl58 or Ptrh1 or Ptrh2.
- pmet_MA-R09522 + 0.00021368 prot_Q8R035 => N-substituted amino acid + tRNA in the cytosol. (No1), encoded by Mrpl58.
- dimethylallyl-PP + tRNA + 1.2151e-07 prot_Q80UN9 => PPi + tRNA containing 6-isopentenyladenosine in the cytosol. (reversible) (No1), encoded by Trit1.
- PPi + tRNA containing 6-isopentenyladenosine + 1.2151e-07 prot_Q80UN9 => dimethylallyl-PP + tRNA in the cytosol. (No1), encoded by Trit1.
- pmet_MA-R09522 + 0.00021368 prot_Q8BW00 => N-substituted amino acid + tRNA in the cytosol. (No2), encoded by Ptrh1.
- pmet_MA-R09522 + 0.00021368 prot_Q8R2Y8 => N-substituted amino acid + tRNA in the cytosol. (No3), encoded by Ptrh2.
- [beta-adrenergic-receptor] + ATP + H+ + 0.095785 prot_Q99MK8 => ADP + phospho-[beta adrenergic receptor] in the cytosol. (No1), encoded by Grk2.
- H2O + N-acetylmuramoyl-ala => pmet_MA-R09529 in the cytosol. (arm), encoded by Pglyrp1 or Pglyrp2 or Pglyrp3 or Pglyrp4.
- pmet_MA-R09529 + 2.0653e-06 prot_O88593 => alanine + N-acetylmuramate in the cytosol. (No1), encoded by Pglyrp1.
- pmet_MA-R09529 + 2.0653e-06 prot_Q8VCS0 => alanine + N-acetylmuramate in the cytosol. (No2), encoded by Pglyrp2.
- pmet_MA-R09529 + 2.0653e-06 prot_A1A547 => alanine + N-acetylmuramate in the cytosol. (No3), encoded by Pglyrp3.
- pmet_MA-R09529 + 2.0653e-06 prot_Q0VB07 => alanine + N-acetylmuramate in the cytosol. (No4), encoded by Pglyrp4.
- H2O + N4-(acetyl-beta-D-glucosaminyl)asparagine + 2.0653e-06 prot_Q64191 => aspartate + H+ + N-acetyl-beta-D-glucosaminylamine in the cytosol. (No1), encoded by Aga.
- 4-N-(n-acetyl-D-glucosaminyl)-protein + H2O + 2.0653e-06 prot_Q9JI78 => N-acetyl-beta-D-glucosaminylamine + peptide-L-aspartate in the cytosol. (No1), encoded by Ngly1.
- AKG + O2 + peptide-L-aspartate => pmet_MA-R09532 in the cytosol. (arm), encoded by Asph or Hif1an.
- pmet_MA-R09532 + 0.0087627 prot_Q8BSY0 => CO2 + peptide-3-hydroxy-L-aspartate + succinate in the cytosol. (No1), encoded by Asph.
- pmet_MA-R09532 + 0.0084175 prot_Q8BLR9 => CO2 + peptide-3-hydroxy-L-aspartate + succinate in the cytosol. (No2), encoded by Hif1an.
- H2O + sn-glycero-3-phospho-1-inositol => pmet_MA-R09536 in the cytosol. (arm), encoded by Anxa3 or Gdpd2.
- pmet_MA-R09536 + 2.9551e-07 prot_O35639 => glycerol + H+ + inositol-1-phosphate in the cytosol. (No1), encoded by Anxa3.
- pmet_MA-R09536 + 2.9551e-07 prot_Q9ESM6 => glycerol + H+ + inositol-1-phosphate in the cytosol. (No2), encoded by Gdpd2.
- H2O + sn-glycero-3-phospho-1-inositol + 2.9551e-07 prot_Q9JL56 => H+ + inositol + sn-glycerol-3-phosphate in the cytosol. (No1), encoded by Gde1.
- L-glutaminyl-peptide + 4.085e-06 prot_Q9CYK2 => 5-oxoprolyl-peptide + NH3 in the cytosol. (No1), encoded by Qpct.
- H2O + O2 + peptidyl-L-lysyl-peptide + 4.3745e-07 prot_P28301 => H2O2 + NH4+ + peptidyl-allysyl-peptide in the cytosol. (No1), encoded by Lox.
- diphospho-myo-inositol-polyphosphate + H2O => pmet_MA-R09552 in the cytosol. (arm), encoded by Nudt11 or Nudt3 or Nudt4.
- 0.00034722 prot_P0C028 + pmet_MA-R09552 => H+ + myo-inositol-polyphosphate + Pi in the cytosol. (No1), encoded by Nudt11.
- 0.0013889 prot_Q9JI46 + pmet_MA-R09552 => H+ + myo-inositol-polyphosphate + Pi in the cytosol. (No2), encoded by Nudt3.
- 0.0013889 prot_Q8R2U6 + pmet_MA-R09552 => H+ + myo-inositol-polyphosphate + Pi in the cytosol. (No3), encoded by Nudt4.
- AKG + O2 + procollagen-L-lysine => pmet_MA-R09553 in the cytosol. (arm), encoded by Plod1 or Plod2 or Plod3.
- 0.0084175 prot_Q9R0E2 + pmet_MA-R09553 => CO2 + procollagen-5-hydroxy-L-lysine + succinate in the cytosol. (No1), encoded by Plod1.
- 0.0084175 prot_Q9R0B9 + pmet_MA-R09553 => CO2 + procollagen-5-hydroxy-L-lysine + succinate in the cytosol. (No2), encoded by Plod2.
- 0.0034722 prot_Q9R0E1 + pmet_MA-R09553 => CO2 + procollagen-5-hydroxy-L-lysine + succinate in the cytosol. (No3), encoded by Plod3.
- 3-(acyloxy)acyl group of bacterial toxin + 2 H2O + 1.1906e-07 prot_O35298 => 3-hydroxyacyl group of bacterial toxin + 2 H+ + 2 fatty acid pool in the cytosol. (No1), encoded by Aoah.
- H2O [extracellular] + lactose-6-phosphate [extracellular] + 0.027778 prot_P23780 [cytosol] + 0.027778 prot_Q8VC60 [cytosol] => lactose [extracellular] + Pi [extracellular]. (No1), encoded by Glb1 and Glb1l.
- H+ [mitochondria] + N-acetyl-L-glutamate-5-phosphate [mitochondria] + NADPH [mitochondria] + 7.9139e-06 prot_Q9Z110 [cytosol] => N-acetyl-L-glutamate 5-semialdehyde [mitochondria] + NADP+ [mitochondria] + Pi [mitochondria]. (No1), encoded by Aldh18a1.
- 2-phosphoglycolate + H2O + 1.0767e-06 prot_Q8CHP8 => glycolate + Pi in the cytosol. (No1), encoded by Pgp.
- CTP + H+ + N-trimethyl-2-aminoethylphosphonate => pmet_MA-R09559 in the cytosol. (arm), encoded by Pcyt1a or Pcyt1b.
- 8.3417e-06 prot_P49586 + pmet_MA-R09559 => CMP-N-trimethyl-2-aminoethylphosphonate + PPi in the cytosol. (No1), encoded by Pcyt1a.
- 8.3417e-06 prot_Q811Q9 + pmet_MA-R09559 => CMP-N-trimethyl-2-aminoethylphosphonate + PPi in the cytosol. (No2), encoded by Pcyt1b.
- 2-aminoethylphosphonate + CTP + H+ + 0.0011111 prot_Q922E4 => CMP-2-aminoethylphosphonate + PPi in the cytosol. (No1), encoded by Pcyt2.
- N-methylputrescine + O2 => pmet_MA-R09562 in the cytosol. (arm), encoded by Aoc1 or Aoc2 or Aoc3.
- 6.9444e-05 prot_Q8JZQ5 + pmet_MA-R09562 => 1-methylpyrrolinium + H+ + H2O2 + NH3 in the cytosol. (No1), encoded by Aoc1.
- 1.4775e-06 prot_Q812C9 + pmet_MA-R09562 => 1-methylpyrrolinium + H+ + H2O2 + NH3 in the cytosol. (No2), encoded by Aoc2.
- 1.4775e-06 prot_O70423 + pmet_MA-R09562 => 1-methylpyrrolinium + H+ + H2O2 + NH3 in the cytosol. (No3), encoded by Aoc3.
- H2O + NAD+ + perillyl aldehyde => pmet_MA-R09563 in the cytosol. (arm), encoded by Aldh1b1 or Aldh2 or Aldh3a2 or Aldh7a1 or Aldh9a1.
- 7.9365e-05 prot_Q9CZS1 + pmet_MA-R09563 => 2 H+ + NADH + perillic acid in the cytosol. (No1), encoded by Aldh1b1.
- 7.9365e-05 prot_P47738 + pmet_MA-R09563 => 2 H+ + NADH + perillic acid in the cytosol. (No2), encoded by Aldh2.
- 7.9365e-05 prot_P47740 + pmet_MA-R09563 => 2 H+ + NADH + perillic acid in the cytosol. (No3), encoded by Aldh3a2.
- 7.9365e-05 prot_Q9DBF1 + pmet_MA-R09563 => 2 H+ + NADH + perillic acid in the cytosol. (No4), encoded by Aldh7a1.
- 7.9365e-05 prot_Q9JLJ2 + pmet_MA-R09563 => 2 H+ + NADH + perillic acid in the cytosol. (No5), encoded by Aldh9a1.